One subsystem of 1401064.3 (emmamglass/ProbioticsAndWomensHealth), a genome-scale metabolic model of Corynebacterium tuscaniense DNF00037: 17 reactions and 26 genes.
The model file names no subsystems; reactions are grouped by the subsystem or pathway that their identifiers have in BiGG, VMH, KEGG or MetaCyc, so a group may be only a fragment of its pathway.
Gene identifiers with a prefix, such as metz:METMT2_0184, appear to be sequence matches in KEGG and can belong to other species.

- 2-Oxosuccinamate + H2O <=> Oxaloacetate + NH3 in the cytosol. 2-Oxosuccinamate amidohydrolase (EC 3.5.1.-, 3.5.1.3), encoded by metz:METMT2_0184.
- 2-Oxoglutaramate + H2O <=> NH3 + 2-Oxoglutarate in the cytosol. 2-Oxoglutaramate amidohydrolase (EC 3.5.1.-, 3.5.1.111, 3.5.1.3), encoded by metz:METMT2_0184.
- GABA + 2-Oxoglutarate <=> L-Glutamate + 4-Oxobutanoate in the cytosol. Gaba Transaminase (EC 2.6.1.19), encoded by cmq:B840_03585 or ccg:CCASEI_04040.
- NH3 + L-Glutamate + ATP => L-Glutamine + ADP + Phosphate + H+ in the cytosol. Glutamate-Ammonia Ligase (EC 6.3.1.2), encoded by cgv:CGLAU_08655 or csan:E3227_07270.
- H2O + L-Glutamine => NH3 + L-Glutamate in the cytosol. GLUN (EC 3.5.1.2, 3.5.1.38, 6.3.5.4), encoded by cuv:CUREI_06565 or cuv:CUREI_06570 or cii:CIMIT_00340 or haxi:HAALTHF_04080n or nsl:BOX37_20330.
- L-Glutamine + D-fructose-6-phosphate <=> D-Glucosamine phosphate + L-Glutamate in the cytosol. Glucosamine--Fructose-6-Phosphate Aminotransferase (Isomerizing) (EC 2.6.1.16), encoded by csan:E3227_02135 or red:roselon_00100.
- 2-Oxoglutarate + L-Alanine <=> Pyruvate + L-Glutamate in the cytosol. ALT (EC 2.6.1.2), encoded by csan:E3227_05065.
- L-Alanine + Glyoxalate <=> Pyruvate + Glycine in the cytosol. Alanine--Glyoxylate Aminotransferase (EC 2.6.1.44), encoded by ajs:Ajs_0422.
- NADP + 2 L-Glutamate <=> NADPH + 2-Oxoglutarate + L-Glutamine + H+ in the cytosol. GOGAT (EC 1.4.1.13), encoded by hbu:Hbut_0495 or pca:Pcar_0752.
- H2O + NADP + L-Glutamate <=> NADPH + NH3 + 2-Oxoglutarate + H+ in the cytosol. Glutamate Dehydrogenase 2 (EC 1.4.1.3, 1.4.1.4), encoded by hbu:Hbut_0495 or pca:Pcar_0752 or cuv:CUREI_07640.
- H2O + ATP + L-Aspartate + L-Glutamine => PPi + AMP + L-Glutamate + 2 H+ + L-Asparagine in the cytosol. AS (EC 6.3.5.4), encoded by cee:CENDO_07795.
- L-Asparagine + H2O => NH3 + L-Aspartate in the cytosol. ASNN (EC 3.5.1.1, 3.5.1.38), encoded by cuv:CUREI_07845.
- ATP + L-Aspartate + Citrulline => L-Argininosuccinate + PPi + AMP + 2 H+ in the cytosol. ARGSS (EC 6.3.4.5), encoded by cuv:CUREI_05765.
- L-Argininosuccinate <=> L-Arginine + Fumarate in the cytosol. 2-(Nomega-L-arginino)succinate arginine-lyase (fumarate-forming) (EC 4.3.2.1), encoded by cii:CIMIT_05965.
- L-Aspartate <=> NH3 + Fumarate in the cytosol. L-Aspartate ammonia-lyase (EC 3.5.1.38, 4.3.1.1), encoded by cuv:CUREI_06170.
- 4-Oxobutanoate + H2O + NADP <=> NADPH + Succinate + 2 H+ in the cytosol. Succinate-Semialdehyde Dehydrogenase (Nad(P)+) (EC 1.2.1.16, 1.2.1.79), encoded by caz:CARG_06985 or ccj:UL81_08845 or csx:CSING_03600 or cstr:CBE89_01335.
- H2O + NAD + 4-Oxobutanoate <=> NADH + Succinate + 2 H+ in the cytosol. Succinate-semialdehyde dehydrogenase (EC 1.2.1.16, 1.2.1.24), encoded by caz:CARG_06985 or ccj:UL81_08845 or csx:CSING_03600 or cstr:CBE89_01335.

Subsystem: Alanine, aspartate and glutamate metabolism